Carbon metabolism - Neisseria meningitidis MC58 (serogroup B)
KEGG pathway nme01200
Organism: Neisseria meningitidis MC58 (serogroup B) (Prokaryotes > Bacteria > Betaproteobacteria > Neisseria)
Projected from a reference pathway through KEGG orthologs, so not all of it need apply to this organism.
Class: Pathway map

Carbon metabolism is the most basic aspect of life. This map presents an overall view of central carbon metabolism, where the number of carbons is shown for each compound denoted by a circle, excluding a cofactor (CoA, CoM, THF, or THMPT) that is replaced by an asterisk. The map contains carbon utilization pathways of glycolysis (map00010), pentose phosphate pathway (map00030), and citrate cycle (map00020), and six known carbon fixation pathways (map00710 and map00720) as well as some pathways of methane metabolism (map00680). The six carbon fixation pathways are: (1) reductive pentose phosphate cycle (Calvin cycle) in plants and cyanobacteria that perform oxygenic photosynthesis, (2) reductive citrate cycle in photosynthetic green sulfur bacteria and some chemolithoautotrophs, (3) 3-hydroxypropionate bi-cycle in photosynthetic green nonsulfur bacteria, two variants of 4-hydroxybutyrate pathways in Crenarchaeota called (4) hydroxypropionate-hydroxybutyrate cycle and (5) dicarboxylate-hydroxybutyrate cycle, and (6) reductive acetyl-CoA pathway in methanogenic bacteria.

Pentose phosphate pathway (Pentose phosphate cycle) (module M00004, complete in this genome):
1. beta-D-Glucose 6-phosphate => D-Glucono-1,5-lactone 6-phosphate. beta-D-Glucose 6-phosphate + NADP+ <=> D-Glucono-1,5-lactone 6-phosphate + NADPH + H+ (R02736, EC 1.1.1.363, 1.1.1.49). Catalysed by glucose-6-phosphate 1-dehydrogenase: zwf (NMB1392). Alternatively: beta-D-Glucose 6-phosphate + NAD+ <=> D-Glucono-1,5-lactone 6-phosphate + NADH + H+ (R10907, EC 1.1.1.363). Catalysed by glucose-6-phosphate 1-dehydrogenase: zwf.
2. D-Glucono-1,5-lactone 6-phosphate => 6-Phospho-D-gluconate. D-Glucono-1,5-lactone 6-phosphate + H2O <=> 6-Phospho-D-gluconate (R02035, EC 3.1.1.31). Catalysed by 6-phosphogluconolactonase: NMB1391.
3. 6-Phospho-D-gluconate => D-Ribulose 5-phosphate. 6-Phospho-D-gluconate + NADP+ <=> D-Ribulose 5-phosphate + CO2 + NADPH + H+ (R01528, EC 1.1.1.44). Catalysed by 6-phosphogluconate dehydrogenase: gnd (NMB0015). Alternatively: 6-Phospho-D-gluconate + NAD+ <=> D-Ribulose 5-phosphate + CO2 + NADH + H+ (R10221, EC 1.1.1.343). Catalysed by 6-phosphogluconate dehydrogenase: gnd.
4. D-Ribulose 5-phosphate <=> D-Xylulose 5-phosphate (R01529, EC 5.1.3.1). Catalysed by ribulose-phosphate 3-epimerase: rpe (NMB1244).
5. From the product of step 3: D-Ribulose 5-phosphate <=> D-Ribose 5-phosphate. D-Ribose 5-phosphate <=> D-Ribulose 5-phosphate (R01056, EC 5.3.1.6). Catalysed by ribose 5-phosphate isomerase A: rpiA (NMB1511).
6. D-Ribose 5-phosphate + D-Xylulose 5-phosphate <=> Sedoheptulose 7-phosphate + D-Glyceraldehyde 3-phosphate. Sedoheptulose 7-phosphate + D-Glyceraldehyde 3-phosphate <=> D-Ribose 5-phosphate + D-Xylulose 5-phosphate (R01641, EC 2.2.1.1). Catalysed by transketolase: tktA (NMB1457).
7. Sedoheptulose 7-phosphate + D-Glyceraldehyde 3-phosphate <=> D-Erythrose 4-phosphate + D-Fructose 6-phosphate (R08575, EC 2.2.1.2). Catalysed by transaldolase: tal (NMB0351).
8. D-Erythrose 4-phosphate + D-Xylulose 5-phosphate <=> D-Fructose 6-phosphate + D-Glyceraldehyde 3-phosphate. D-Fructose 6-phosphate + D-Glyceraldehyde 3-phosphate <=> D-Erythrose 4-phosphate + D-Xylulose 5-phosphate (R01067, EC 2.2.1.1). Catalysed by transketolase: tktA.
9. D-Fructose 6-phosphate <=> alpha-D-Glucose 6-phosphate. alpha-D-Glucose 6-phosphate <=> D-Fructose 6-phosphate (R13199, EC 5.3.1.9). Catalysed by glucose-6-phosphate isomerase: pgi-1 (NMB0334), pgi-2 (NMB1388).
10. alpha-D-Glucose 6-phosphate <=> beta-D-Glucose 6-phosphate (R02739, EC 5.3.1.9). Catalysed by glucose-6-phosphate isomerase: pgi-1, pgi-2.

Citrate cycle (TCA cycle, Krebs cycle) (module M00009, complete in this genome):
1. Acetyl-CoA + Oxaloacetate <=> Citrate. Citrate + CoA <=> Acetyl-CoA + H2O + Oxaloacetate (R00351, EC 2.3.3.1, 2.3.3.5). Catalysed by citrate synthase: gltA (NMB0954); 2-methylcitrate synthase: pprC (NMB0431).
2. Citrate => Isocitrate. Citrate <=> cis-Aconitate + H2O (R01325, EC 4.2.1.3). Catalysed by aconitate hydratase 2 / 2-methylisocitrate dehydratase: acnB (NMB1572). Then: Isocitrate <=> cis-Aconitate + H2O (R01900, EC 4.2.1.3). Catalysed by aconitate hydratase 2 / 2-methylisocitrate dehydratase: acnB. Alternatively: Citrate <=> Isocitrate (R01324, EC 4.2.1.3). Catalysed by aconitate hydratase 2 / 2-methylisocitrate dehydratase: acnB.
3. Isocitrate => 2-Oxoglutarate. Isocitrate + NADP+ <=> Oxalosuccinate + NADPH + H+ (R01899, EC 1.1.1.42). Catalysed by isocitrate dehydrogenase: icd (NMB0920). Then: Oxalosuccinate <=> 2-Oxoglutarate + CO2 (R00268, EC 1.1.1.42). Catalysed by isocitrate dehydrogenase: icd. Alternatively: Isocitrate + NADP+ <=> 2-Oxoglutarate + CO2 + NADPH + H+ (R00267, EC 1.1.1.42). Catalysed by isocitrate dehydrogenase: icd.
4. 2-Oxoglutarate + Enzyme N6-(lipoyl)lysine => [Dihydrolipoyllysine-residue succinyltransferase] S-succinyldihydrolipoyllysine. 2-Oxoglutarate + Thiamin diphosphate <=> 3-Carboxy-1-hydroxypropyl-ThPP + CO2 (R00621, EC 1.2.4.2). Catalysed by 2-oxoglutarate dehydrogenase E1 component: sucA (NMB0955). Then: 3-Carboxy-1-hydroxypropyl-ThPP + Enzyme N6-(lipoyl)lysine <=> [Dihydrolipoyllysine-residue succinyltransferase] S-succinyldihydrolipoyllysine + Thiamin diphosphate (R03316, EC 1.2.4.2). Catalysed by 2-oxoglutarate dehydrogenase E1 component: sucA. Alternatively: 2-Oxoglutarate + Enzyme N6-(lipoyl)lysine <=> [Dihydrolipoyllysine-residue succinyltransferase] S-succinyldihydrolipoyllysine + CO2 (R01700, EC 1.2.4.2). Catalysed by 2-oxoglutarate dehydrogenase E1 component: sucA.
5. [Dihydrolipoyllysine-residue succinyltransferase] S-succinyldihydrolipoyllysine => Succinyl-CoA + Enzyme N6-(dihydrolipoyl)lysine. Succinyl-CoA + Enzyme N6-(dihydrolipoyl)lysine <=> CoA + [Dihydrolipoyllysine-residue succinyltransferase] S-succinyldihydrolipoyllysine (R02570, EC 2.3.1.61). Catalysed by 2-oxoglutarate dehydrogenase E2 component (dihydrolipoamide succinyltransferase): sucB (NMB0956).
6. Enzyme N6-(dihydrolipoyl)lysine => Enzyme N6-(lipoyl)lysine. Enzyme N6-(dihydrolipoyl)lysine + NAD+ <=> Enzyme N6-(lipoyl)lysine + NADH + H+ (R07618, EC 1.8.1.4). Catalysed by dihydrolipoyl dehydrogenase: NMB0947, lpdA1 (NMB0957), lpdA2 (NMB1344).
7. Succinyl-CoA <=> Succinate. ATP + Succinate + CoA <=> ADP + Orthophosphate + Succinyl-CoA (R00405, EC 6.2.1.5). Catalysed by succinyl-CoA synthetase alpha subunit: sucD (NMB0960); succinyl-CoA synthetase beta subunit: sucC (NMB0959).
8. Succinate <=> Fumarate. Quinone + Succinate <=> Hydroquinone + Fumarate (R02164, EC 1.3.5.1). Catalysed by succinate dehydrogenase flavoprotein subunit: sdhA (NMB0950); succinate dehydrogenase iron-sulfur subunit: sdhB (NMB0951); succinate dehydrogenase cytochrome b subunit: sdhC (NMB0948); succinate dehydrogenase membrane anchor subunit: sdhD (NMB0949).
9. Fumarate <=> (S)-Malate. (S)-Malate <=> Fumarate + H2O (R01082, EC 4.2.1.2). Catalysed by fumarate hydratase, class I: fumB (NMB1613); fumarate hydratase, class II: fumC (NMB1458).
10. (S)-Malate => Oxaloacetate. (S)-Malate + Quinone <=> Oxaloacetate + Hydroquinone (R00361, EC 1.1.5.4). Catalysed by malate dehydrogenase (quinone): yojH (NMB2096).

Glycolysis, core module involving three-carbon compounds (module M00002, complete in this genome):
1. Glycerone phosphate <=> D-Glyceraldehyde 3-phosphate. D-Glyceraldehyde 3-phosphate <=> Glycerone phosphate (R01015, EC 5.3.1.1). Catalysed by triosephosphate isomerase (TIM): tpiA (NMB1887).
2. D-Glyceraldehyde 3-phosphate <=> 3-Phospho-D-glyceroyl phosphate. D-Glyceraldehyde 3-phosphate + Orthophosphate + NAD+ <=> 3-Phospho-D-glyceroyl phosphate + NADH + H+ (R01061, EC 1.2.1.12). Catalysed by glyceraldehyde 3-phosphate dehydrogenase (phosphorylating): gapA-1 (NMB0207), gapA-2 (NMB2159).
3. 3-Phospho-D-glyceroyl phosphate <=> 3-Phospho-D-glycerate. ATP + 3-Phospho-D-glycerate <=> ADP + 3-Phospho-D-glyceroyl phosphate (R01512, EC 2.7.2.3). Catalysed by phosphoglycerate kinase: pgk (NMB0010).
4. 3-Phospho-D-glycerate <=> 2-Phospho-D-glycerate. 2-Phospho-D-glycerate <=> 3-Phospho-D-glycerate (R01518, EC 5.4.2.11). Catalysed by 2,3-bisphosphoglycerate-dependent phosphoglycerate mutase: gpm (NMB1604).
5. 2-Phospho-D-glycerate <=> Phosphoenolpyruvate. 2-Phospho-D-glycerate <=> Phosphoenolpyruvate + H2O (R00658, EC 4.2.1.11). Catalysed by enolase 1/2/3: eno (NMB1285).
6. Phosphoenolpyruvate => Pyruvate. ATP + Pyruvate <=> ADP + Phosphoenolpyruvate (R00200, EC 2.7.1.40). Catalysed by pyruvate kinase: pykA (NMB0089).

Methylcitrate cycle (module M00982, complete in this genome):
1. Oxaloacetate + Propanoyl-CoA <=> 2-Methylcitrate. 2-Methylcitrate + CoA <=> Propanoyl-CoA + Oxaloacetate + H2O (R00931, EC 2.3.3.5). Catalysed by 2-methylcitrate synthase: pprC.
2. 2-Methylcitrate => 2-Methyl-trans-aconitate. 2-Methylcitrate <=> 2-Methyl-trans-aconitate + H2O (R11263, EC 4.2.1.117). Catalysed by 2-methylcitrate dehydratase (2-methyl-trans-aconitate forming): acnA (NMB0433).
3. 2-Methyl-trans-aconitate <=> (Z)-But-2-ene-1,2,3-tricarboxylate (R11264, EC 5.3.3.-). Catalysed by 2-methylaconitate isomerase: NMB0434.
4. (Z)-But-2-ene-1,2,3-tricarboxylate <=> (2S,3R)-3-Hydroxybutane-1,2,3-tricarboxylate. (2S,3R)-3-Hydroxybutane-1,2,3-tricarboxylate <=> (Z)-But-2-ene-1,2,3-tricarboxylate + H2O (R04425, EC 4.2.1.99). Catalysed by aconitate hydratase 2 / 2-methylisocitrate dehydratase: acnB.
5. (2S,3R)-3-Hydroxybutane-1,2,3-tricarboxylate <=> Succinate. (2S,3R)-3-Hydroxybutane-1,2,3-tricarboxylate <=> Pyruvate + Succinate (R00409, EC 4.1.3.30). Catalysed by methylisocitrate lyase: NMB0430.
6. Succinate <=> Fumarate. Reaction R02164 (sdhA, sdhB, sdhC, sdhD), as in step 8 of module M00009.
7. Fumarate <=> (S)-Malate. Reaction R01082 (fumB, fumC), as in step 9 of module M00009.
8. (S)-Malate => Oxaloacetate. Reaction R00361 (yojH), as in step 10 of module M00009.

Entner-Doudoroff pathway, glucose-6P => glyceraldehyde-3P + pyruvate (module M00008, complete in this genome):
1. beta-D-Glucose 6-phosphate => D-Glucono-1,5-lactone 6-phosphate. Reaction R02736 (zwf), as in step 1 of module M00004.
2. D-Glucono-1,5-lactone 6-phosphate => 6-Phospho-D-gluconate. Reaction R02035 (NMB1391), as in step 2 of module M00004.
3. 6-Phospho-D-gluconate => 2-Dehydro-3-deoxy-6-phospho-D-gluconate. 6-Phospho-D-gluconate <=> 2-Dehydro-3-deoxy-6-phospho-D-gluconate + H2O (R02036, EC 4.2.1.12). Catalysed by phosphogluconate dehydratase: edd (NMB1393).
4. 2-Dehydro-3-deoxy-6-phospho-D-gluconate <=> D-Glyceraldehyde 3-phosphate + Pyruvate (R05605, EC 4.1.2.14). Catalysed by 2-dehydro-3-deoxyphosphogluconate aldolase / (4S)-4-hydroxy-2-oxoglutarate aldolase: eda (NMB1394).

Cysteine biosynthesis, serine => cysteine (module M00021, complete in this genome):
1. L-Serine => O-Acetyl-L-serine. L-Serine + Acetyl-CoA <=> O-Acetyl-L-serine + CoA (R00586, EC 2.3.1.30). Catalysed by serine O-acetyltransferase: cysE (NMB0560).
2. O-Acetyl-L-serine + Hydrogen sulfide => L-Cysteine. O-Acetyl-L-serine + Hydrogen sulfide <=> L-Cysteine + Acetate (R00897, EC 2.5.1.47). Catalysed by cysteine synthase: cysK (NMB0763).

Phosphate acetyltransferase-acetate kinase pathway, acetyl-CoA => acetate (module M00579, complete in this genome):
1. Acetyl-CoA <=> Acetyl phosphate. Acetyl-CoA + Orthophosphate <=> CoA + Acetyl phosphate (R00230, EC 2.3.1.8). Catalysed by phosphate acetyltransferase: NMB0631.
2. Acetyl phosphate <=> Acetate. ATP + Acetate <=> ADP + Acetyl phosphate (R00315, EC 2.7.2.1). Catalysed by acetate kinase: ackA-1 (NMB0435), ackA-2 (NMB1518).

Reductive pentose phosphate cycle (Calvin cycle) (module M00165, partly present):
1. CO2 + D-Ribulose 1,5-bisphosphate => 3-Phospho-D-glycerate. Reaction R00024. No gene is listed for this step.
2. 3-Phospho-D-glycerate <=> 3-Phospho-D-glyceroyl phosphate. Reaction R01512 (pgk), as in step 3 of module M00002.
3. 3-Phospho-D-glyceroyl phosphate <=> D-Glyceraldehyde 3-phosphate. Reaction R01061 (gapA-1, gapA-2), as in step 2 of module M00002.
4. D-Glyceraldehyde 3-phosphate <=> Glycerone phosphate. Reaction R01015 (tpiA), as in step 1 of module M00002.
5. D-Glyceraldehyde 3-phosphate + Glycerone phosphate <=> D-Fructose 1,6-bisphosphate. D-Fructose 1,6-bisphosphate <=> Glycerone phosphate + D-Glyceraldehyde 3-phosphate (R01068, EC 4.1.2.13). Catalysed by fructose-bisphosphate aldolase, class II: cbbA (NMB1869).
6. D-Fructose 1,6-bisphosphate => D-Fructose 6-phosphate. D-Fructose 1,6-bisphosphate + H2O <=> D-Fructose 6-phosphate + Orthophosphate (R00762, EC 3.1.3.11). Catalysed by fructose-1,6-bisphosphatase I: fbp (NMB1060).
7. D-Fructose 6-phosphate + D-Glyceraldehyde 3-phosphate <=> D-Erythrose 4-phosphate + D-Xylulose 5-phosphate. Reaction R01067 (tktA), as in step 8 of module M00004.
8. D-Erythrose 4-phosphate + Glycerone phosphate => Sedoheptulose 1,7-bisphosphate. Sedoheptulose 1,7-bisphosphate <=> Glycerone phosphate + D-Erythrose 4-phosphate (R01829, EC 4.1.2.13). Catalysed by fructose-bisphosphate aldolase, class II: cbbA.
9. From the product of step 7: D-Erythrose 4-phosphate + D-Fructose 6-phosphate <=> Sedoheptulose 7-phosphate + D-Glyceraldehyde 3-phosphate. Reaction R08575 (tal), as in step 7 of module M00004.
10. From the product of step 8: Sedoheptulose 1,7-bisphosphate => Sedoheptulose 7-phosphate. Reaction R01845. No gene is listed for this step.
11. Sedoheptulose 7-phosphate + D-Glyceraldehyde 3-phosphate <=> D-Ribose 5-phosphate + D-Xylulose 5-phosphate. Reaction R01641 (tktA), as in step 6 of module M00004.
12. D-Ribose 5-phosphate <=> D-Ribulose 5-phosphate. Reaction R01056 (rpiA), as in step 5 of module M00004.
13. From the product of step 11: D-Xylulose 5-phosphate <=> D-Ribulose 5-phosphate. Reaction R01529 (rpe), as in step 4 of module M00004.
14. D-Ribulose 5-phosphate => D-Ribulose 1,5-bisphosphate. Reaction R01523. No gene is listed for this step.

Glycine cleavage system (module M00621, partly present):
1. Glycine + Lipoylprotein => [Protein]-S8-aminomethyldihydrolipoyllysine + CO2. Reaction R03425. No gene is listed for this step.
2. [Protein]-S8-aminomethyldihydrolipoyllysine + Tetrahydrofolate <=> Dihydrolipoylprotein + 5,10-Methylenetetrahydrofolate + Ammonia (R04125, EC 2.1.2.10). Catalysed by glycine cleavage system T protein (aminomethyltransferase): gcvT (NMB0574).
3. Dihydrolipoylprotein => Lipoylprotein. Dihydrolipoylprotein + NAD+ <=> Lipoylprotein + NADH + H+ (R03815, EC 1.8.1.4). Catalysed by dihydrolipoyl dehydrogenase: NMB0947, lpdA1, lpdA2.
4. From the substrate of step 2: Glycine + Tetrahydrofolate => Ammonia + 5,10-Methylenetetrahydrofolate. Glycine + Tetrahydrofolate + NAD+ <=> 5,10-Methylenetetrahydrofolate + Ammonia + CO2 + NADH + H+ (R01221, EC 1.4.1.27). Catalysed by dihydrolipoyl dehydrogenase: NMB0947, lpdA1, lpdA2; glycine cleavage system T protein (aminomethyltransferase): gcvT; glycine cleavage system H protein: gcvH (NMB0575).

Serine biosynthesis, glycerate-3P => serine (module M00020, partly present):
1. 3-Phospho-D-glycerate => 3-Phosphonooxypyruvate. Reaction R01513. No gene is listed for this step.
2. 3-Phosphonooxypyruvate => O-Phospho-L-serine. O-Phospho-L-serine + 2-Oxoglutarate <=> 3-Phosphonooxypyruvate + L-Glutamate (R04173, EC 2.6.1.52). Catalysed by phosphoserine aminotransferase: serC (NMB1640).
3. O-Phospho-L-serine => L-Serine. O-Phospho-L-serine + H2O <=> L-Serine + Orthophosphate (R00582, EC 3.1.3.3). Catalysed by phosphoserine phosphatase: serB (NMB0981).

C4-dicarboxylic acid cycle, NADP - malic enzyme type (module M00172, partly present):
1. Phosphoenolpyruvate => Oxaloacetate. Orthophosphate + Oxaloacetate <=> H2O + Phosphoenolpyruvate + CO2 (R00345, EC 4.1.1.31). Catalysed by phosphoenolpyruvate carboxylase: ppc (NMB2061).
2. Oxaloacetate <=> (S)-Malate. Reaction R00343. No gene is listed for this step.
3. (S)-Malate <=> Pyruvate + CO2. (S)-Malate + NADP+ <=> Pyruvate + CO2 + NADPH + H+ (R00216, EC 1.1.1.40). Catalysed by malate dehydrogenase (oxaloacetate-decarboxylating)(NADP+): sfcA (NMB0671).
4. Pyruvate => Phosphoenolpyruvate. Reaction R00206. No gene is listed for this step.

Further reactions:
- Acetyl-CoA => Malonyl-CoA. ATP + Acetyl-CoA + HCO3- <=> ADP + Orthophosphate + Malonyl-CoA (R00742, EC 6.4.1.2). Catalysed by acetyl-CoA carboxylase, biotin carboxylase subunit: accC (NMB1861); acetyl-CoA carboxylase carboxyl transferase subunit alpha: accA-1 (NMB1139), accA-2 (NMB1177); acetyl-CoA carboxylase carboxyl transferase subunit beta: accD (NMB0679); acetyl-CoA carboxylase biotin carboxyl carrier protein: accB (NMB1860).
- Pyruvate => Phosphoenolpyruvate. ATP + Pyruvate + H2O <=> AMP + Phosphoenolpyruvate + Orthophosphate (R00199, EC 2.7.9.2). Catalysed by pyruvate, water dikinase: ppsA (NMB0618).
- alpha-D-Glucose => alpha-D-Glucose 6-phosphate. ATP + alpha-D-Glucose <=> ADP + alpha-D-Glucose 6-phosphate (R01786, EC 2.7.1.2). Catalysed by glucokinase: glk (NMB1390).
- Hydrogen peroxide => Oxygen. 2 Hydrogen peroxide <=> Oxygen + 2 H2O (R00009, EC 1.11.1.6). Catalysed by catalase: kat (NMB0216).
- Glycine => L-Serine. 5,10-Methylenetetrahydrofolate + Glycine + H2O <=> Tetrahydrofolate + L-Serine (R00945, EC 2.1.2.1). Catalysed by glycine hydroxymethyltransferase: glyA (NMB1055).
- Hydroxypyruvate => D-Glycerate. D-Glycerate + NAD+ <=> Hydroxypyruvate + NADH + H+ (R01388, EC 1.1.1.29). Catalysed by glycerate dehydrogenase: hprA (NMB0029).
- Formate + Tetrahydrofolate => 10-Formyltetrahydrofolate. Tetrahydrofolate + Formate + ATP <=> ADP + Orthophosphate + 10-Formyltetrahydrofolate (R00943, EC 6.3.4.3). Catalysed by formate--tetrahydrofolate ligase: fhs (NMB1839).
- 5,10-Methylenetetrahydrofolate => 5-Methyltetrahydrofolate. 5-Methyltetrahydrofolate + NAD+ <=> 5,10-Methylenetetrahydrofolate + NADH + H+ (R07168, EC 1.5.1.54). Catalysed by methylenetetrahydrofolate reductase (NADH): metF (NMB0943).
- D-Ribose 5-phosphate <=> 5-Phospho-alpha-D-ribose 1-diphosphate. ATP + D-Ribose 5-phosphate <=> AMP + 5-Phospho-alpha-D-ribose 1-diphosphate (R01049, EC 2.7.6.1). Catalysed by ribose-phosphate pyrophosphokinase: prsA (NMB0875).
- Pyruvate => Acetyl-CoA. Pyruvate + CoA + NAD+ <=> Acetyl-CoA + CO2 + NADH + H+ (R00209, EC 1.2.1.104). Catalysed by pyruvate dehydrogenase E1 component: pdhA (NMB1341); dihydrolipoyl dehydrogenase: NMB0947, lpdA1, lpdA2; pyruvate dehydrogenase E2 component (dihydrolipoyllysine-residue acetyltransferase): aceF (NMB1342).
- 2-Oxoglutarate => Succinyl-CoA. 2-Oxoglutarate + CoA + NAD+ <=> Succinyl-CoA + CO2 + NADH + H+ (R08549, EC 1.2.1.105). Catalysed by 2-oxoglutarate dehydrogenase E1 component: sucA; dihydrolipoyl dehydrogenase: NMB0947, lpdA1, lpdA2; 2-oxoglutarate dehydrogenase E2 component (dihydrolipoamide succinyltransferase): sucB.
- alpha-D-Glucose 6-phosphate <=> beta-D-Fructose 6-phosphate (R02740, EC 5.3.1.9). Catalysed by glucose-6-phosphate isomerase: pgi-1, pgi-2.
- L-Serine => Ammonia + Pyruvate. L-Serine <=> Pyruvate + Ammonia (R00220, EC 4.3.1.17, 4.3.1.19). Catalysed by L-serine dehydratase: sdaA (NMB0211); threonine dehydratase: ilvA (NMB0878).
- D-Gluconic acid => 6-Phospho-D-gluconate. ATP + D-Gluconic acid <=> ADP + 6-Phospho-D-gluconate (R01737, EC 2.7.1.12). Catalysed by gluconokinase: gntK (NMB2028).
- Formaldehyde => Formate. S-Formylglutathione + H2O <=> Formate + Glutathione (R00527, EC 3.1.2.12). Catalysed by S-formylglutathione hydrolase: NMB1305.
- Formaldehyde => Formate. S-(Hydroxymethyl)glutathione + NAD+ <=> S-Formylglutathione + NADH + H+ (R06983, EC 1.1.1.284). Catalysed by S-(hydroxymethyl)glutathione dehydrogenase / alcohol dehydrogenase: NMB1304.

Modules complete in this genome:
- Cysteine biosynthesis, serine => cysteine (M00021)
- Citrate cycle, first carbon oxidation, oxaloacetate => 2-oxoglutarate (M00010)
- Citrate cycle, second carbon oxidation, 2-oxoglutarate => oxaloacetate (M00011)
- Glycolysis, core module involving three-carbon compounds (M00002)
- Pentose phosphate pathway (Pentose phosphate cycle) (M00004)
- PRPP biosynthesis, ribose-5P => PRPP (M00005)
- Pentose phosphate pathway, oxidative phase, glucose-6P => ribulose-5P (M00006)
- Pentose phosphate pathway, non-oxidative phase, fructose-6P => ribose-5P (M00007)
- Entner-Doudoroff pathway, glucose-6P => glyceraldehyde-3P + pyruvate (M00008)
- Citrate cycle (TCA cycle, Krebs cycle) (M00009)
- Phosphate acetyltransferase-acetate kinase pathway, acetyl-CoA => acetate (M00579)
- Pyruvate oxidation, pyruvate => acetyl-CoA (M00307)
- Methylcitrate cycle (M00982)
